# Metabolic pathways - Scylla paramamosain (green mud crab) (part 7 of 7)
KEGG pathway sprm01100
Organism: Scylla paramamosain (green mud crab) (Eukaryotes > Animals > other Arthropods > Crustaceans)
Genes are placed on KEGG's reference pathway by orthology. The organism may not use every step.
Only part of this genome's gene assignments is listed here.

## Further reactions
Nicotinamide-beta-riboside <=> Nicotinamide D-ribonucleotide. Nicotinamide D-ribonucleotide + H2O <=> Nicotinamide-beta-riboside + Orthophosphate (R02323, EC 3.1.3.5). Catalysed by 5'-nucleotidase: 135104302.
Nicotinamide D-ribonucleotide <=> NAD+. NAD+ + H2O <=> AMP + Nicotinamide D-ribonucleotide (R00103, EC 3.6.1.22). Catalysed by NAD+ diphosphatase: 135095550.
Nicotinamide D-ribonucleotide <=> Nicotinamide. Nicotinamide D-ribonucleotide + Diphosphate <=> Nicotinamide + 5-Phospho-alpha-D-ribose 1-diphosphate (R01271, EC 2.4.2.12). Catalysed by nicotinamide phosphoribosyltransferase: 135102824.
Bilirubin <=> Bilirubin beta-diglucuronide. 2 UDP-glucuronate + Bilirubin <=> 2 UDP + Bilirubin beta-diglucuronide (R02389, EC 2.4.1.17). Catalysed by glucuronosyltransferase: 135089171, 135089200, 135089203, 135089207, 135089283, 135106092.
Deoxycytidine <=> Deoxyuridine. Deoxycytidine + H2O <=> Deoxyuridine + Ammonia (R02485, EC 3.5.4.5). Catalysed by cytidine deaminase: 135090762.
Deoxyuridine <=> dUMP. ATP + Deoxyuridine <=> ADP + dUMP (R02099, EC 2.7.1.21). Catalysed by thymidine kinase: 135095702.
Deoxyuridine <=> dUMP. dUMP + H2O <=> Deoxyuridine + Orthophosphate (R02102, EC 3.1.3.5, 3.1.3.89). Catalysed by 5'-deoxynucleotidase: 135104662; 5'-nucleotidase: 135104302.
Deoxyuridine <=> Uracil. Deoxyuridine + Orthophosphate <=> Uracil + 2-Deoxy-D-ribose 1-phosphate (R02484, EC 2.4.2.3, 2.4.2.4). Catalysed by uridine phosphorylase: 135113187; thymidine phosphorylase: 135094410.
Cinnamoyl-CoA <=> trans-Cinnamate. ATP + trans-Cinnamate + CoA <=> AMP + Diphosphate + Cinnamoyl-CoA (R02255, EC 6.2.1.12). Catalysed by 4-coumarate--CoA ligase: 135108516.
(R)-S-Lactoylglutathione <=> Methylglyoxal. (R)-S-Lactoylglutathione <=> Glutathione + Methylglyoxal (R02530, EC 4.4.1.5). Catalysed by lactoylglutathione lyase: Glo1 (135093671).
Prostaglandin F2alpha <=> Prostaglandin E2. Prostaglandin F2alpha + NADP+ <=> Prostaglandin E2 + NADPH + H+ (R02581, EC 1.1.1.184, 1.1.1.189). Catalysed by carbonyl reductase 1: 135092677.
Prostaglandin E2 <=> Prostaglandin H2. Prostaglandin H2 <=> Prostaglandin E2 (R02265, EC 5.3.99.3). Catalysed by microsomal prostaglandin-E synthase 2: Su(P) (135102022).
N-Trimethyl-2-aminoethylphosphonate <=> CMP-N-trimethyl-2-aminoethylphosphonate. CTP + N-Trimethyl-2-aminoethylphosphonate <=> Diphosphate + CMP-N-trimethyl-2-aminoethylphosphonate (R02590, EC 2.7.7.15). Catalysed by choline-phosphate cytidylyltransferase: 135115064.
beta-D-Fructose 2,6-bisphosphate <=> beta-D-Fructose 6-phosphate. beta-D-Fructose 2,6-bisphosphate + H2O <=> beta-D-Fructose 6-phosphate + Orthophosphate (R02731, EC 3.1.3.46). Catalysed by fructose-2,6-bisphosphatase: 135092450.
beta-D-Fructose 6-phosphate <=> alpha-D-Glucose 6-phosphate. alpha-D-Glucose 6-phosphate <=> beta-D-Fructose 6-phosphate (R02740, EC 5.3.1.9). Catalysed by glucose-6-phosphate isomerase: Pgi.
2-Deoxy-D-ribose 5-phosphate <=> Deoxyribose. 2-Deoxy-D-ribose 5-phosphate + ADP <=> Deoxyribose + ATP (R02750, EC 2.7.1.15). Catalysed by ribokinase: 135104477.
P1,P4-Bis(5'-xanthosyl) tetraphosphate <=> XTP. P1,P4-Bis(5'-xanthosyl) tetraphosphate + H2O <=> XTP + Xanthosine 5'-phosphate (R02805, EC 3.6.1.17). Catalysed by bis(5'-nucleosidyl)-tetraphosphatase: Apf.
XTP <=> Xanthosine 5'-phosphate. XTP + H2O <=> Xanthosine 5'-phosphate + Diphosphate (R02720, EC 3.6.1.66). Catalysed by XTP/dITP diphosphohydrolase: 135091771.
Pantetheine <=> Pantetheine 4'-phosphate. ATP + Pantetheine <=> ADP + Pantetheine 4'-phosphate (R02971, EC 2.7.1.33). Catalysed by type II pantothenate kinase: fbl.
Pantetheine <=> Pantothenate. Pantetheine + H2O <=> Pantothenate + Cysteamine (R02973, EC 3.5.1.92). Catalysed by pantetheine hydrolase: 135106801.
Leukotriene B4 <=> Leukotriene A4. Leukotriene A4 + H2O <=> Leukotriene B4 (R03057, EC 3.3.2.6). Catalysed by leukotriene-A4 hydrolase: 135113095.
Leukotriene A4 <=> 5(S)-HPETE. 5(S)-HPETE <=> Leukotriene A4 + H2O (R03058, EC 1.13.11.34). Catalysed by arachidonate 5-lipoxygenase: 135103627.
5(S)-HPETE <=> Arachidonate. Arachidonate + Oxygen <=> 5(S)-HPETE (R01595, EC 1.13.11.34). Catalysed by arachidonate 5-lipoxygenase: 135103627.
3-Mercaptolactate <=> Mercaptopyruvate. 3-Mercaptolactate + NAD+ <=> Mercaptopyruvate + NADH + H+ (R03104, EC 1.1.1.27). Catalysed by L-lactate dehydrogenase: 135093176.
4-Trimethylammoniobutanal <=> 4-Trimethylammoniobutanoate. 4-Trimethylammoniobutanal + NAD+ + H2O <=> 4-Trimethylammoniobutanoate + NADH + H+ (R03283, EC 1.2.1.3, 1.2.1.47). Catalysed by aldehyde dehydrogenase family 9 member A1: 135093019; aldehyde dehydrogenase family 7 member A1: Aldh7A1.
Procollagen 5-hydroxy-L-lysine <=> 5-(D-Galactosyloxy)-L-lysine-procollagen. UDP-alpha-D-galactose + Procollagen 5-hydroxy-L-lysine <=> UDP + 5-(D-Galactosyloxy)-L-lysine-procollagen (R03380, EC 2.4.1.50). Catalysed by collagen beta-1,O-galactosyltransferase: 135092287.
L-Hydroxylysine <=> 5-Phosphooxy-L-lysine. GTP + L-Hydroxylysine <=> GDP + 5-Phosphooxy-L-lysine (R03378, EC 2.7.1.81). Catalysed by hydroxylysine kinase: 135108051.
1D-myo-Inositol 3,4,5,6-tetrakisphosphate <=> 1D-myo-Inositol 1,3,4,5,6-pentakisphosphate. ATP + 1D-myo-Inositol 3,4,5,6-tetrakisphosphate <=> ADP + 1D-myo-Inositol 1,3,4,5,6-pentakisphosphate (R03479, EC 2.7.1.134). Catalysed by inositol-1,3,4-trisphosphate 5/6-kinase / inositol-tetrakisphosphate 1-kinase: 135090294.
Phylloquinone <=> Vitamin K1 epoxide. Phylloquinone + Oxidized dithiothreitol + H2O <=> Vitamin K1 epoxide + Dithiothreitol (R03511, EC 1.17.4.4). Catalysed by vitamin-K-epoxide reductase (warfarin-sensitive): Vkor (135097605).
Vitamin K1 epoxide <=> Phylloquinol. Gla protein + Vitamin K1 epoxide + H2O <=> Gla protein precursor + Phylloquinol + CO2 + Oxygen (R05144, EC 4.1.1.90). Catalysed by vitamin K-dependent gamma-carboxylase: 135102372.
2-Hydroxyglutarate <=> 2-Oxoglutarate. 2-Hydroxyglutarate + FAD <=> 2-Oxoglutarate + FADH2 (R03534, EC 1.1.99.2). Catalysed by 2-hydroxyglutarate dehydrogenase: L2HGDH (135100698).
Carbamate <=> Carbamoyl phosphate. ATP + Carbamate <=> ADP + Carbamoyl phosphate (R01395, EC 6.3.5.5). Catalysed by carbamoyl-phosphate synthase / aspartate carbamoyltransferase / dihydroorotase: rudimentary.
L-Selenocysteine <=> L-Alanine + Hydrogen selenide. L-Selenocysteine + Reduced acceptor <=> Hydrogen selenide + L-Alanine + Acceptor (R03599, EC 4.4.1.16). Catalysed by selenocysteine lyase: 135101427.
Hydrogen selenide <=> Selenophosphoric acid. ATP + Hydrogen selenide + H2O <=> AMP + Selenophosphoric acid + Orthophosphate (R03595, EC 2.7.9.3). Catalysed by selenide, water dikinase: Sps1 (135089878).
Selenophosphoric acid <=> L-Selenocysteinyl-tRNA(Sec). O-Phosphoseryl-tRNA(Sec) + Selenophosphoric acid + H2O <=> L-Selenocysteinyl-tRNA(Sec) + 2 Orthophosphate (R08224, EC 2.9.1.2). Catalysed by O-phospho-L-seryl-tRNASec:L-selenocysteinyl-tRNA synthase: 135103588.
Linoleate <=> Phosphatidylcholine. Phosphatidylcholine + H2O <=> 1-Acyl-sn-glycero-3-phosphocholine + Linoleate (R07064, EC 3.1.1.4). Catalysed by cytosolic phospholipase A2: 135091252.
Tryparedoxin <=> Tryparedoxin disulfide. 2'-Deoxyribonucleoside diphosphate + Tryparedoxin disulfide + H2O <=> Ribonucleoside diphosphate + Tryparedoxin (R08363, EC 1.17.4.1). Catalysed by ribonucleoside-diphosphate reductase subunit M1: RnrL; ribonucleoside-diphosphate reductase subunit M2: RnrS.
Protein lysine <=> Protein N6-methyl-L-lysine. Protein lysine + S-Adenosyl-L-methionine <=> Protein N6-methyl-L-lysine + S-Adenosyl-L-homocysteine (R03875, EC 2.1.1.354, 2.1.1.356, 2.1.1.359, 2.1.1.360, 2.1.1.361, 2.1.1.367). Catalysed by [histone H3]-lysine9 N-methyltransferase (ecotropic virus integration site 1 protein): 135116235; [histone H3]-lysine4 N-trimethyltransferase ASH1L: ash1 (135111653); [histone H3]-lysine36 N-trimethyltransferase: Set2 (135094463); [histone H3]-lysine79 N-trimethyltransferase: gpp (135095366); [histone H4]-lysine20 N-methyltransferase SETD8: 135116433; [histone H3]-lysine27 N-trimethyltransferase EZH2: E(z) (135102441).
Protein N6-methyl-L-lysine <=> Protein N6,N6-dimethyl-L-lysine. S-Adenosyl-L-methionine + Protein N6-methyl-L-lysine <=> S-Adenosyl-L-homocysteine + Protein N6,N6-dimethyl-L-lysine (R04866, EC 2.1.1.354, 2.1.1.356, 2.1.1.359, 2.1.1.360). Catalysed by [histone H3]-lysine4 N-trimethyltransferase ASH1L: ash1; [histone H3]-lysine36 N-trimethyltransferase: Set2; [histone H3]-lysine79 N-trimethyltransferase: gpp; [histone H3]-lysine27 N-trimethyltransferase EZH2: E(z).
Protein N6,N6-dimethyl-L-lysine <=> Protein N6,N6,N6-trimethyl-L-lysine. S-Adenosyl-L-methionine + Protein N6,N6-dimethyl-L-lysine <=> S-Adenosyl-L-homocysteine + Protein N6,N6,N6-trimethyl-L-lysine (R04867, EC 2.1.1.354, 2.1.1.356, 2.1.1.359, 2.1.1.360, 2.1.1.366). Catalysed by [histone H3]-lysine4 N-trimethyltransferase ASH1L: ash1; [histone H3]-N6,N6-dimethyl-lysine9 N-methyltransferase: egg (135094394); [histone H3]-lysine36 N-trimethyltransferase: Set2; [histone H3]-lysine79 N-trimethyltransferase: gpp; [histone H3]-lysine27 N-trimethyltransferase EZH2: E(z).
Glutaminyl-tRNA <=> L-Glutamyl-tRNA(Gln). Glutaminyl-tRNA + L-Glutamate + Orthophosphate + ADP <=> L-Glutamyl-tRNA(Gln) + L-Glutamine + ATP + H2O (R03905, EC 6.3.5.7). Catalysed by aspartyl-tRNA(Asn)/glutamyl-tRNA(Gln) amidotransferase subunit B: GatB (135101452); aspartyl-tRNA(Asn)/glutamyl-tRNA(Gln) amidotransferase subunit C: GatC (135094245).
3-Hydroxyisovaleryl-CoA <=> 3-Methylcrotonyl-CoA. 3-Hydroxyisovaleryl-CoA <=> 3-Methylcrotonyl-CoA + H2O (R04137, EC 4.2.1.17). Catalysed by enoyl-CoA hydratase: Echs1; enoyl-CoA hydratase / long-chain 3-hydroxyacyl-CoA dehydrogenase: Mtpalpha.
2-Acyl-1-alkyl-sn-glycero-3-phosphate <=> 1-Alkyl-2-acylglycerol. 2-Acyl-1-alkyl-sn-glycero-3-phosphate + H2O <=> 1-Alkyl-2-acylglycerol + Orthophosphate (R04162, EC 3.1.3.4). Catalysed by phospholipid phosphatase: 135109644.
(2S,3S)-3-Hydroxy-2-methylbutanoyl-CoA <=> 2-Methylacetoacetyl-CoA. (2S,3S)-3-Hydroxy-2-methylbutanoyl-CoA + NAD+ <=> 2-Methylacetoacetyl-CoA + NADH + H+ (R04203, EC 1.1.1.178, 1.1.1.35). Catalysed by 3-hydroxyacyl-CoA dehydrogenase: 135090551; 3-hydroxyacyl-CoA dehydrogenase / 3-hydroxy-2-methylbutyryl-CoA dehydrogenase: scu (135096192).
(2S,3S)-3-Hydroxy-2-methylbutanoyl-CoA <=> 2-Methylbut-2-enoyl-CoA. (2S,3S)-3-Hydroxy-2-methylbutanoyl-CoA <=> 2-Methylbut-2-enoyl-CoA + H2O (R04204, EC 4.2.1.17). Catalysed by enoyl-CoA hydratase: Echs1; enoyl-CoA hydratase / long-chain 3-hydroxyacyl-CoA dehydrogenase: Mtpalpha.
2-Methylbut-2-enoyl-CoA <=> (S)-2-Methylbutanoyl-CoA. (S)-2-Methylbutanoyl-CoA + Acceptor <=> 2-Methylbut-2-enoyl-CoA + Reduced acceptor (R03172, EC 1.3.8.1, 1.3.8.5, 1.3.8.7). Catalysed by butyryl-CoA dehydrogenase: Arc42; acyl-CoA dehydrogenase: Mcad; short-chain 2-methylacyl-CoA dehydrogenase: 135089754.
2-Aminoethylphosphonate <=> CMP-2-aminoethylphosphonate. CTP + 2-Aminoethylphosphonate <=> Diphosphate + CMP-2-aminoethylphosphonate (R04247, EC 2.7.7.14). Catalysed by ethanolamine-phosphate cytidylyltransferase: Pect.
O-1-Alk-1-enyl-2-acyl-sn-glycero-3-phosphoethanolamine <=> 1-Alkyl-2-acylglycerophosphoethanolamine. 1-Alkyl-2-acylglycerophosphoethanolamine + 2 Ferrocytochrome b5 + Oxygen + 2 H+ <=> O-1-Alk-1-enyl-2-acyl-sn-glycero-3-phosphoethanolamine + 2 Ferricytochrome b5 + 2 H2O (R04571, EC 1.14.19.77). Catalysed by plasmanylethanolamine desaturase: Kua (135094467).
O-1-Alk-1-enyl-2-acyl-sn-glycero-3-phosphoethanolamine <=> 2-Acyl-1-(1-alkenyl)-sn-glycero-3-phosphate. O-1-Alk-1-enyl-2-acyl-sn-glycero-3-phosphoethanolamine + H2O <=> 2-Acyl-1-(1-alkenyl)-sn-glycero-3-phosphate + Ethanolamine (R07385, EC 3.1.4.4). Catalysed by phospholipase D1/2: 135105560; phospholipase D3/4: 135094168.
Phosphatidylinositol-3,4,5-trisphosphate <=> 1-Phosphatidyl-D-myo-inositol 4,5-bisphosphate. Phosphatidylinositol-3,4,5-trisphosphate + H2O <=> 1-Phosphatidyl-D-myo-inositol 4,5-bisphosphate + Orthophosphate (R04513, EC 3.1.3.67). Catalysed by phosphatidylinositol-3,4,5-trisphosphate 3-phosphatase and dual-specificity protein phosphatase PTEN: 135113069.
5-Hydroxyindoleacetaldehyde <=> 5-Hydroxyindoleacetate. 5-Hydroxyindoleacetaldehyde + NAD+ + H2O <=> 5-Hydroxyindoleacetate + H+ + NADH (R04903, EC 1.2.1.3). Catalysed by aldehyde dehydrogenase family 9 member A1: 135093019; aldehyde dehydrogenase family 7 member A1: Aldh7A1.
Se-Methyl-L-selenocysteine <=> Methaneselenol. Se-Methyl-L-selenocysteine + H2O <=> Pyruvate + Ammonia + Methaneselenol (R09366, EC 4.4.1.1, 4.4.1.13). Catalysed by kynurenine---oxoglutarate transaminase / cysteine-S-conjugate beta-lyase / glutamine---phenylpyruvate transaminase: Kyat; cystathionine gamma-lyase: Cth.
L-Selenocystathionine <=> Selenohomocysteine. L-Selenocystathionine + H2O <=> Selenohomocysteine + Ammonia + Pyruvate (R04941, EC 4.4.1.13). Catalysed by kynurenine---oxoglutarate transaminase / cysteine-S-conjugate beta-lyase / glutamine---phenylpyruvate transaminase: Kyat.
L-Selenomethionine <=> Methaneselenol. L-Selenomethionine + H2O <=> Methaneselenol + Ammonia + 2-Oxobutanoate (R04770, EC 4.4.1.1). Catalysed by cystathionine gamma-lyase: Cth.
D-Urobilinogen <=> Bilirubin beta-diglucuronide. Bilirubin beta-diglucuronide + 2 H2O + 3 Reduced acceptor <=> D-Urobilinogen + 2 D-Glucuronate + 3 Acceptor (R04979, EC 3.2.1.31). Catalysed by beta-glucuronidase: 135093034.
trans-3-Chloroallyl aldehyde <=> trans-3-Chloro-2-propene-1-ol. trans-3-Chloro-2-propene-1-ol + NAD+ <=> trans-3-Chloroallyl aldehyde + NADH + H+ (R05233, EC 1.1.1.1). Catalysed by S-(hydroxymethyl)glutathione dehydrogenase / alcohol dehydrogenase: Fdh.
cis-3-Chloroallyl aldehyde <=> cis-3-Chloro-2-propene-1-ol. cis-3-Chloro-2-propene-1-ol + NAD+ <=> cis-3-Chloroallyl aldehyde + NADH + H+ (R05234, EC 1.1.1.1). Catalysed by S-(hydroxymethyl)glutathione dehydrogenase / alcohol dehydrogenase: Fdh.
1-Phosphatidyl-1D-myo-inositol 3,5-bisphosphate <=> 1-Phosphatidyl-1D-myo-inositol 3-phosphate. ATP + 1-Phosphatidyl-1D-myo-inositol 3-phosphate <=> ADP + 1-Phosphatidyl-1D-myo-inositol 3,5-bisphosphate (R05802, EC 2.7.1.150). Catalysed by 1-phosphatidylinositol-3-phosphate 5-kinase: fab1 (135110986).
Globo-H <=> Galactosylgloboside. GDP-L-fucose + Galactosylgloboside <=> GDP + Globo-H (R05968, EC 2.4.1.69). Catalysed by galactoside 2-L-fucosyltransferase 1/2: 135095688.
Gal-TypeIIA glycolipid <=> Type IIIH glycolipid. GDP-L-fucose + Gal-TypeIIA glycolipid <=> GDP + Type IIIH glycolipid (R06031, EC 2.4.1.69). Catalysed by galactoside 2-L-fucosyltransferase 1/2: 135095688.
1-(1-Alkenyl)-sn-glycero-3-phosphoethanolamine <=> O-1-Alk-1-enyl-2-acyl-sn-glycero-3-phosphoethanolamine. O-1-Alk-1-enyl-2-acyl-sn-glycero-3-phosphoethanolamine + H2O <=> 1-(1-Alkenyl)-sn-glycero-3-phosphoethanolamine + Carboxylate (R07379, EC 3.1.1.4). Catalysed by cytosolic phospholipase A2: 135091252.
1-(1-Alkenyl)-sn-glycero-3-phosphoethanolamine <=> 1-(1-Alkenyl)-sn-glycero-3-phosphate. 1-(1-Alkenyl)-sn-glycero-3-phosphoethanolamine + H2O <=> 1-(1-Alkenyl)-sn-glycero-3-phosphate + Ethanolamine (R07388, EC 3.1.4.39). Catalysed by lysophospholipase D: 135111040.
9-cis-Retinol <=> 9-cis-Retinal. 9-cis-Retinol + NADP+ <=> 9-cis-Retinal + NADPH + H+ (R08383, EC 1.1.1.-). Catalysed by dehydrogenase/reductase SDR family member 4: Dhrs4.
N-Acetyl-D-galactosamine <=> N-Acetyl-alpha-D-galactosamine 1-phosphate. N-Acetyl-D-galactosamine + ATP <=> N-Acetyl-alpha-D-galactosamine 1-phosphate + ADP (R08967, EC 2.7.1.157). Catalysed by N-acetylgalactosamine kinase: Galk (135090839).
Chlorophyll b <=> Chlorophyllide b. Chlorophyll b + H2O <=> Chlorophyllide b + Phytol (R09068, EC 3.1.1.14). Catalysed by chlorophyllase: 135095879.
Links Long-chain acyl-CoA and CoA. Long-chain acyl-CoA + H2O <=> Long-chain fatty acid + CoA (R09450, EC 3.1.2.2). Catalysed by acyl-coenzyme A thioesterase 1/2/4: 135102706.
Phosphatidylinositol-3,4,5-trisphosphate <=> 1-Phosphatidyl-1D-myo-inositol 3,4-bisphosphate. Phosphatidylinositol-3,4,5-trisphosphate + H2O <=> 1-Phosphatidyl-1D-myo-inositol 3,4-bisphosphate + Orthophosphate (R09827, EC 3.1.3.36). Catalysed by inositol polyphosphate 5-phosphatase INPP5B/F: Ocrl; inositol polyphosphate 5-phosphatase INPP5E: 135114884; synaptojanin: Synj.
Leukotriene C4 <=> Leukotriene D4. Leukotriene C4 + H2O <=> Leukotriene D4 + L-Glutamate (R09875, EC 3.4.19.14). Catalysed by gamma-glutamyltranspeptidase / glutathione hydrolase / leukotriene-C4 hydrolase: 135111521.
1D-chiro-Inositol <=> 1-Keto-D-chiro-inositol. 1D-chiro-Inositol + NAD+ <=> 1-Keto-D-chiro-inositol + NADH + H+ (R09951, EC 1.1.1.369). Catalysed by myo-inositol 2-dehydrogenase / D-chiro-inositol 1-dehydrogenase: 135098940.
2,3-Epoxymenaquinone <=> Menaquinol. 2,3-Epoxymenaquinone + Gla protein + H2O <=> Menaquinol + Gla protein precursor + CO2 + Oxygen (R09991, EC 4.1.1.90). Catalysed by vitamin K-dependent gamma-carboxylase: 135102372.
2,3-Epoxymenaquinone <=> Menaquinone. 2,3-Epoxymenaquinone + Dithiothreitol <=> Menaquinone + Oxidized dithiothreitol + H2O (R09992, EC 1.17.4.4). Catalysed by vitamin-K-epoxide reductase (warfarin-sensitive): Vkor.
Very-long-chain (3R)-3-hydroxyacyl-CoA <=> Very-long-chain 3-oxoacyl-CoA. Very-long-chain (3R)-3-hydroxyacyl-CoA + NADP+ <=> Very-long-chain 3-oxoacyl-CoA + NADPH + H+ (R10826, EC 1.1.1.330). Catalysed by 17beta-estradiol 17-dehydrogenase / very-long-chain 3-oxoacyl-CoA reductase: spidey.
Very-long-chain (3R)-3-hydroxyacyl-CoA <=> Very-long-chain trans-2,3-dehydroacyl-CoA. Very-long-chain (3R)-3-hydroxyacyl-CoA <=> Very-long-chain trans-2,3-dehydroacyl-CoA + H2O (R10827, EC 4.2.1.134). Catalysed by very-long-chain (3R)-3-hydroxyacyl-CoA dehydratase: Hacd1 (135093297).
1-Phosphatidyl-1D-myo-inositol 3,5-bisphosphate <=> 1-Phosphatidyl-1D-myo-inositol 5-phosphate. 1-Phosphatidyl-1D-myo-inositol 3,5-bisphosphate + H2O <=> 1-Phosphatidyl-1D-myo-inositol 5-phosphate + Orthophosphate (R10928, EC 3.1.3.95). Catalysed by myotubularin-related protein 1/2: mtm (135104726); myotubularin-related protein 3/4: 135088676; myotubularin-related protein 14: EDTP (135096294).
1-Phosphatidyl-1D-myo-inositol 5-phosphate <=> 1-Phosphatidyl-D-myo-inositol 4,5-bisphosphate. ATP + 1-Phosphatidyl-1D-myo-inositol 5-phosphate <=> ADP + 1-Phosphatidyl-D-myo-inositol 4,5-bisphosphate (R05803, EC 2.7.1.149). Catalysed by 1-phosphatidylinositol-5-phosphate 4-kinase: PIP4K (135106371).
(S)-2-Aminobutanoate <=> 2-Oxobutanoate. (S)-2-Aminobutanoate + 2-Oxoglutarate <=> 2-Oxobutanoate + L-Glutamate (R10991, EC 2.6.1.42). Catalysed by branched-chain amino acid aminotransferase: Bcat.
(S)-2-Aminobutanoate <=> 2-Oxobutanoate. L-Alanine + 2-Oxobutanoate <=> Pyruvate + (S)-2-Aminobutanoate (R10992, EC 2.6.1.44). Catalysed by alanine-glyoxylate transaminase / (R)-3-amino-2-methylpropionate-pyruvate transaminase: 135112063.
(S)-2-Aminobutanoate <=> gamma-L-Glutamyl-L-2-aminobutyrate. ATP + L-Glutamate + (S)-2-Aminobutanoate <=> ADP + Orthophosphate + gamma-L-Glutamyl-L-2-aminobutyrate (R10993, EC 6.3.2.2). Catalysed by glutamate---cysteine ligase regulatory subunit: Gclm.
gamma-L-Glutamyl-L-2-aminobutyrate <=> Ophthalmate. ATP + gamma-L-Glutamyl-L-2-aminobutyrate + Glycine <=> ADP + Orthophosphate + Ophthalmate (R10994, EC 6.3.2.3). Catalysed by glutathione synthase: 135106352.
1-Phosphatidyl-1D-myo-inositol 3,5-bisphosphate <=> 1-Phosphatidyl-1D-myo-inositol 3-phosphate. 1-Phosphatidyl-1D-myo-inositol 3,5-bisphosphate + H2O <=> 1-Phosphatidyl-1D-myo-inositol 3-phosphate + Orthophosphate (R12124, EC 3.1.3.-). Catalysed by phosphatidylinositol 3,5-bisphosphate 5-phosphatase: FIG4 (135115290).
Polyprenol <=> Dolichol. Dolichol + NADP+ <=> Polyprenol + NADPH + H+ (R12299, EC 1.3.1.94). Catalysed by 3-oxo-5-alpha-steroid 4-dehydrogenase 3 / polyprenol reductase: 135105007.
Dolichol <=> Dolichyl phosphate. CTP + Dolichol <=> CDP + Dolichyl phosphate (R01018, EC 2.7.1.108). Catalysed by dolichol kinase: Dolk (135102220).
Dolichal <=> ditrans,polycis-Polyprenal. Dolichal + NADP+ <=> ditrans,polycis-Polyprenal + NADPH + H+ (R13444, EC 1.3.1.94). Catalysed by 3-oxo-5-alpha-steroid 4-dehydrogenase 3 / polyprenol reductase: 135105007.
C22972 <=> C22966 + Hexadecanoic acid. C22972 + H2O <=> C22966 + Hexadecanoic acid (R12687, EC 3.-.-.-). Catalysed by GPI inositol-deacylase: 135094516.
C22966 <=> C22967. C22966 + H2O <=> C22967 + Unsaturated fatty acid (R13395, EC 3.1.1.-). Catalysed by post-GPI attachment to proteins factor 3: PGAP3.
(GlcN)1 (Man)3 (EtN)2 (P)2 (protein)1 (Ino-P)1 <=> (GalNAc)1 (GlcN)1 (Man)3 (EtN)2 (P)2 (protein)1 (Ino-P)1. UDP-N-acetyl-D-galactosamine + G13046 <=> UDP + G13350 (R13390). Catalysed by post-GPI attachment to proteins factor 4: 135092225.
(GalNAc)1 (GlcN)1 (Man)3 (EtN)2 (P)2 (protein)1 (Ino-P)1 <=> (Gal)1 (GalNAc)1 (GlcN)1 (Man)3 (EtN)2 (P)2 (protein)1 (Ino-P)1. UDP-D-galactose + G13350 <=> UDP + G13351 (R13391, EC 2.4.1.62). Catalysed by ganglioside galactosyltransferase: 135111167.
Acyl-[acyl-carrier protein] + Malonyl-[acyl-carrier protein] <=> 3-Oxoacyl-[acyl-carrier protein] + CO2 + Acyl-carrier protein (R02768, EC 2.3.1.179). Catalysed by 3-oxoacyl-[acyl-carrier-protein] synthase II: 135115510.

## Other genes on the map
CYTB (7768779): ubiquinol-cytochrome c reductase cytochrome b subunit [K00412]
Cyt-c1 (135113599): ubiquinol-cytochrome c reductase cytochrome c1 subunit [K00413]
135107868: ubiquinol-cytochrome c reductase core subunit 2 [K00415]
135102969: ubiquinol-cytochrome c reductase subunit 6 [K00416]
135094376: cytochrome b-c1 complex subunit 7-like [K00417]
UQCR-Q (135091797): ubiquinol-cytochrome c reductase subunit 8 [K00418]
135116497: stearoyl-CoA desaturase (Delta-9 desaturase) [K00507; EC 1.14.19.1]
SiaT (135099690): beta-galactoside alpha-2,6-sialyltransferase (sialyltransferase 2) [K00779; EC 2.4.3.1]
Hsepi (135113612): heparosan-N-sulfate-glucuronate 5-epimerase [K01793; EC 5.1.3.17]
ATP8 (7768771): F-type H+-transporting ATPase subunit 8 [K02125]
ATP6 (7768772): F-type H+-transporting ATPase subunit a [K02126]
ATPsynB (135115395): F-type H+-transporting ATPase subunit b [K02127]
ATPsynC (135109744): F-type H+-transporting ATPase subunit c [K02128]
ATPsynE (135104291): F-type H+-transporting ATPase subunit e [K02129]
ATPsynF (135110516): F-type H+-transporting ATPase subunit f [K02130]
blw (135109385): F-type H+-transporting ATPase subunit alpha [K02132]
ATPsynbeta (135107856): F-type H+-transporting ATPase subunit beta [K02133; EC 7.1.2.2]
ATPsyndelta (135104096): F-type H+-transporting ATPase subunit delta [K02134]
ATPsyngamma (135110897): F-type H+-transporting ATPase subunit gamma [K02136]
ATPsynO (135091794): F-type H+-transporting ATPase subunit O [K02137]
135112377: F-type H+-transporting ATPase subunit d [K02138]
135104176: F-type H+-transporting ATPase subunit g [K02140]
VhaSFD (135111491): V-type H+-transporting ATPase subunit H [K02144]
135113676: V-type H+-transporting ATPase subunit A [K02145; EC 7.1.2.2]
VhaAC39-1 (135105140): V-type H+-transporting ATPase subunit d [K02146]
Vha55 (135091687): V-type H+-transporting ATPase subunit B [K02147]
Vha44 (135109754): V-type H+-transporting ATPase subunit C [K02148]
135094744: V-type H+-transporting ATPase subunit D [K02149]
Vha26 (135115453): V-type H+-transporting ATPase subunit E [K02150]
Vha14-1 (135107863): V-type H+-transporting ATPase subunit F [K02151]
Vha13 (135096280): V-type H+-transporting ATPase subunit G [K02152]
COX1 (7768783): cytochrome c oxidase subunit 1 [K02256; EC 7.1.1.9]
Cox11 (135095681): cytochrome c oxidase assembly protein subunit 11 [K02258]
Cox17 (135093259): cytochrome c oxidase assembly protein subunit 17 [K02260]
COX3 (7768773): cytochrome c oxidase subunit 3 [K02262]
135108402: cytochrome c oxidase subunit 4 [K02263]
COX5A (135105105): cytochrome c oxidase subunit 5a [K02264]
135101183: cytochrome c oxidase subunit 5b [K02265]
levy (135094152): cytochrome c oxidase subunit 6a [K02266]
COX6B (135090302): cytochrome c oxidase subunit 6b [K02267]
135107568: L-fucose mutarotase [K02431; EC 5.1.3.29]
sfl (135113618): heparan sulfate N-deacetylase/N-sulfotransferase NDST2 [K02577; EC 3.5.1.-, 2.8.2.8]
135103874: MFS transporter, PAT family, solute carrier family 33 (acetyl-CoA transportor), member 1 [K03372; EC 2.3.1.-]
VhaPPA1-1 (135113401): V-type H+-transporting ATPase 21kDa proteolipid subunit [K03661]
ND-18 (135101892): NADH dehydrogenase (ubiquinone) Fe-S protein 4 [K03937]
ND-15 (135110576): NADH dehydrogenase (ubiquinone) Fe-S protein 5 [K03938]
ND-13A (135111399): NADH dehydrogenase (ubiquinone) Fe-S protein 6 [K03939]
ND-13B (135108282): NADH dehydrogenase (ubiquinone) 1 alpha subcomplex subunit 5 [K03949]
ND-19 (135092201): NADH dehydrogenase (ubiquinone) 1 alpha subcomplex subunit 8 [K03952]
ND-39 (135102846): NADH dehydrogenase (ubiquinone) 1 alpha subcomplex subunit 9 [K03953]
ND-42 (135110604): NADH dehydrogenase (ubiquinone) 1 alpha subcomplex subunit 10 [K03954]
ND-ACP (135114861): NADH dehydrogenase (ubiquinone) 1 alpha/beta subcomplex 1, acyl-carrier protein [K03955]
135111733: NADH dehydrogenase (ubiquinone) 1 beta subcomplex subunit 2 [K03958]
ND-B12 (135116170): NADH dehydrogenase (ubiquinone) 1 beta subcomplex subunit 3 [K03959]
ND-SGDH (135094487): NADH dehydrogenase (ubiquinone) 1 beta subcomplex subunit 5 [K03961]
ND-ASHI (135107497): NADH dehydrogenase (ubiquinone) 1 beta subcomplex subunit 8 [K03964]
ND-B22 (135102079): NADH dehydrogenase (ubiquinone) 1 beta subcomplex subunit 9 [K03965]
ND-PDSW (135110425): NADH dehydrogenase (ubiquinone) 1 beta subcomplex subunit 10 [K03966]
ND-B14.5B (135104217): NADH dehydrogenase (ubiquinone) 1 subunit C2 [K03968]
GAA1 (135105642): GPI-anchor transamidase subunit GAA1 [K05289]
PIG-S (135112302): GPI-anchor transamidase subunit S [K05291]
PIG-T (135111489): GPI-anchor transamidase subunit T [K05292]
PIG-U (135105658): GPI-anchor transamidase subunit U [K05293]
135111773: cytochrome c [K08738]
NP15.6 (135092194): NADH dehydrogenase (ubiquinone) 1 beta subcomplex subunit 11 [K11351]
ND-B17.2 (135091364): NADH dehydrogenase (ubiquinone) 1 alpha subcomplex subunit 12 [K11352]
ND-B16.6 (135095380): NADH dehydrogenase (ubiquinone) 1 alpha subcomplex subunit 13 [K11353]
135096169: cytochrome P450 307a1-like [K14939]
135114778: tyrosine decarboxylase [K22329; EC 4.1.1.25]

## Modules complete in this genome
C10-C20 isoprenoid biosynthesis, non-plant eukaryotes (M00367)
Ubiquinone biosynthesis, eukaryotes, 4-hydroxybenzoate + polyprenyl-PP => ubiquinone (M00128)
De novo purine biosynthesis, PRPP + glutamine => IMP (M00048)
Adenine ribonucleotide biosynthesis, IMP => ADP,ATP (M00049)
Polyamine biosynthesis, arginine => ornithine => putrescine (M00134)
Leucine degradation, leucine => acetoacetate + acetyl-CoA (M00036)
beta-Oxidation, acyl-CoA synthesis (M00086)
Glycosaminoglycan biosynthesis, chondroitin sulfate backbone (M00058)
Glycosaminoglycan biosynthesis, heparan sulfate backbone (M00059)
Cysteine biosynthesis, homocysteine + serine => cysteine (M00338)
NADH dehydrogenase (ubiquinone) Fe-S protein/flavoprotein complex, mitochondria (M00143)
Citrate cycle, first carbon oxidation, oxaloacetate => 2-oxoglutarate (M00010)
Citrate cycle, second carbon oxidation, 2-oxoglutarate => oxaloacetate (M00011)
Gluconeogenesis, oxaloacetate => fructose-6P (M00003)
PRPP biosynthesis, ribose-5P => PRPP (M00005)
Pentose phosphate pathway, oxidative phase, glucose-6P => ribulose-5P (M00006)
Glycolysis (Embden-Meyerhof pathway), glucose => pyruvate (M00001)
Fatty acid elongation in endoplasmic reticulum (M00415)
Pentose phosphate pathway, non-oxidative phase, fructose-6P => ribose-5P (M00007)
Glucuronate pathway (uronate pathway) (M00014)
Acylglycerol degradation (M00098)
Sphingosine biosynthesis (M00099)
Purine degradation, xanthine => urea (M00546)
Cytochrome bc1 complex respiratory unit (M00151)
UDP-Glc biosynthesis, Glc => UDP-Glc (M00549)
UDP-Gal biosynthesis, Gal => UDP-Gal (M00554)
N-glycosylation by oligosaccharyltransferase (M00072)
N-glycan precursor trimming (M00073)
V-type ATPase, eukaryotes (M00160)
Heparan sulfate degradation (M00078)
Keratan sulfate degradation (M00079)
Fatty acid biosynthesis, initiation (M00082)
Fatty acid biosynthesis, elongation (M00083)
Fatty acid elongation in mitochondria (M00085)
beta-Oxidation (M00087)
Triacylglycerol biosynthesis (M00089)
Phosphatidylethanolamine (PE) biosynthesis, ethanolamine => PE (M00092)
Ceramide biosynthesis (M00094)
Heme biosynthesis, animals and fungi, glycine => heme (M00868)
Tetrahydrobiopterin biosynthesis, GTP => BH4 (M00842)
Glycogen degradation, glycogen => glucose-6P (M00855)
Lipoic acid biosynthesis, eukaryotes, octanoyl-ACP => dihydrolipoyl-H (M00882)
Lipoic acid biosynthesis, animals and bacteria, octanoyl-ACP => dihydrolipoyl-H => dihydrolipoyl-E2 (M00883)
UDP-GlcNAc biosynthesis, eukaryotes, Fru-6P => UDP-GlcNAc (M00892)
Pyrimidine deoxyribonucleotide biosynthesis, UDP => dTTP (M00938)
Betaine metabolism, animals, betaine => glycine (M00974)
GPI-anchor remodeling (M00983)
UDP-GlcNAc biosynthesis, GlcNAc => UDP-GlcNAc (M01003)
GDP-Man biosynthesis, Man => GDP-Man (M01015)
GDP-Man biosynthesis, Fru-6P => GDP-Man (M01000)
